Roseibium_suaedae (AuReMe/HoloInteract): formaldehyde assimilation II (assimilatory RuMP Cycle)
Organism: Roseibium suaedae
5 reactions and 9 genes.

- β-D-fructofuranose 1,6-bisphosphate ⇌ D-glyceraldehyde 3-phosphate + glycerone phosphate in the cytosol. fructose-bisphosphate aldolase class II, encoded by BUA94_RS13030.
- D-sedoheptulose 7-phosphate + D-glyceraldehyde 3-phosphate ⇌ D-ribose 5-phosphate + D-xylulose 5-phosphate in the cytosol. transketolase, encoded by (BUA94_RS07845) or (BUA94_RS07855) or (BUA94_RS07275) or (BUA94_RS04165) or (BUA94_RS07280) or (BUA94_RS13010).
- D-ribose 5-phosphate ⇌ D-ribulose 5-phosphate in the cytosol. ribose-5-phosphate isomerase RpiA, encoded by BUA94_RS16340.
- D-ribulose 5-phosphate ⇌ D-xylulose 5-phosphate in the cytosol. ribulose-phosphate 3-epimerase, encoded by BUA94_RS09175.
- D-erythrose 4-phosphate + D-xylulose 5-phosphate ⇌ β-D-fructofuranose 6-phosphate + D-glyceraldehyde 3-phosphate in the cytosol. transketolase, encoded by (BUA94_RS07845) or (BUA94_RS07855) or (BUA94_RS07275) or (BUA94_RS04165) or (BUA94_RS07280) or (BUA94_RS13010).

Genes: BUA94_RS07845, BUA94_RS07855, BUA94_RS07275, BUA94_RS04165, BUA94_RS07280, BUA94_RS13010, BUA94_RS13030, BUA94_RS16340, BUA94_RS09175